Phenylalanine metabolism in Streptococcus pyogenes SSI-1
Subsystem of 193567.3 (emmamglass/PATHGENN), a genome-scale metabolic model of Streptococcus pyogenes SSI-1. It holds 10 reactions and 12 genes.
The model file names no subsystems; reactions are grouped by the subsystem or pathway that their identifiers have in BiGG, VMH, KEGG or MetaCyc, so a group may be only a fragment of its pathway.
Gene identifiers with a prefix, such as ffa:FFWV33_14990, appear to be sequence matches in KEGG and can belong to other species.

1. 3-phenylpropanoate,NADH:oxygen oxidoreductase (2,3-hydroxylating) (rxn04597_c), EC 1.14.12.19
   Phenylpropanoate + NADH + O2 + H+ → cis-3-(3-carboxyethyl)-3,5-cyclohexadiene-1,2-diol + NAD  (cytosol)
   Genes: ffa:FFWV33_14990

2. 2-phenylacetamide amidohydrolase (rxn32389_c), EC 3.5.1.4
   2-Phenylacetamide + H2O + H+ ⇌ NH3 + PACT  (cytosol)
   Genes: vei:Veis_0353 or spg:SpyM3_0618 or lagg:B0E33_10030

3. Phenylacetate-Coa Ligase (rxn30045_c), EC 6.2.1.30
   PACT + ATP + CoA → Phenylacetyl-CoA + PPi + AMP + 2 H+  (cytosol)
   Genes: dba:Dbac_1405 or dwd:DSCW_47150 or dalk:DSCA_28400

4. R09840 (rxn16681_c), EC 3.1.2.-
   H2O + Phenylacetyl-CoA → 2-phenylacetate + CoA + H+  (cytosol)
   Genes: aarg:Aargi30884_27200

5. Acetaldehyde Dehydrogenase (Acetylating) (rxn32711_c), EC 1.2.1.10
   NAD + CoA + Acetaldehyde ⇌ NADH + Acetyl-CoA + H+  (cytosol)
   Genes: spg:SpyM3_0036

6. Phenylalanine Transaminase (rxn38254_c), EC 2.6.1.1, 2.6.1.5, 2.6.1.57
   L-Glutamate + Phenylpyruvate ⇌ 2-Oxoglutarate + L-Phenylalanine  (cytosol)
   Genes: mdv:C5Q96_00430

7. Caffeoyl-CoA O-methyltransferase (rxn33688_c), EC 2.1.1.104
   Caffeoyl-CoA + S-Adenosyl-L-methionine ⇌ Feruloyl-CoA + S-Adenosyl-homocysteine + H+  (cytosol)
   Genes: bsto:C0V70_03435

8. 2,3-Dehydroadipyl-Coa Hydratase (rxn37816_c), EC 4.2.1.17
   (3S)-3-Hydroxyadipyl-CoA ⇌ 5-Carboxy-2-pentenoyl-CoA + H2O  (cytosol)
   Genes: dex:HWD60_13890

9. R01426 (rxn31419_c)
   NADH + Acetate + 2 H+ + Benzoate ⇌ 2 H2O + NAD + (E)-Cinnamate  (cytosol)

10. trans-Cinnamate,NADH:oxygen oxidoreductase (2,3-hydroxylating) (rxn04598_c), EC 1.14.12.19
   (E)-Cinnamate + NADH + O2 + H+ → cis-3-(3-Carboxyethenyl)-3,5-cyclohexadiene-1,2-diol + NAD  (cytosol)
   Genes: ffa:FFWV33_14990